AGORA2 Enterococcus faecalis 2630V05: Starch and sucrose metabolism
Organism: Enterococcus faecalis 2630V05
10 reactions and 11 genes.

reaction | equation | compartment | EC | gene rule | PMID
BGLA: 1,4-beta-D-Glucan glucohydrolase | cellobiose + Water -> 2 D-glucose | cytosol | 3.2.1.21 | Q9M_RS04740 or Q9M_RS04765 or Q9M_RS14190 or Q9M_RS06215 | -
MADGBG: beta-glucosidase (methyl-alpha-D-glucoside) | Water + alpha-Methyl-D-glucoside <-> D-glucose + methanol | cytosol | 3.2.1.21 | Q9M_RS06215 or Q9M_RS14190 or Q9M_RS04740 or Q9M_RS04765 | -
MBDGBG: beta-glucosidase | Water + beta-Methylglucoside <-> D-glucose + methanol | cytosol | 3.2.1.21 | Q9M_RS04740 or Q9M_RS04765 or Q9M_RS14190 or Q9M_RS06215 | -
MLTP4: Maltose phosphorylase | Maltose + hydrogenphosphate <-> beta D-Glucose 1-phosphate + D-glucose | cytosol | 2.4.1.8 | unknown gene and Q9M_RS13585 | -
TREGLUDR2: alpha,alpha-Trehalose:orthophosphate beta-D-glucosyltransferase | hydrogenphosphate + Trehalose <-> beta D-Glucose 1-phosphate + D-glucose | cytosol | 2.4.1.64 | Q9M_RS13585 and unknown gene | -
FFSD: beta-fructofuranosidase | Water + Sucrose 6-phosphate -> D-Fructose + D-Glucose 6-phosphate | cytosol | 3.2.1.26 | - | -
TRE6PPGT: trehalose 6-phosphate:phosphate b-D-glucosyltransferase | hydrogenphosphate + alpha,alpha-Trehalose 6-phosphate <-> D-Glucose 1-phosphate + D-Glucose 6-phosphate | cytosol | 2.4.1.216 | Q9M_RS16375 | -
MALT: Alpha-Glucosidase | Water + Maltose -> 2 D-glucose | cytosol | 3.2.1.20 | Q9M_RS05290 or Q9M_RS07515 | -
MALT6PH: maltose-6-phosphate hydrolase | Water + Maltose 6-phosphate -> D-Glucose 6-phosphate + D-glucose | cytosol | 3.2.1.122 | - | -
MALTATr: maltose O-acetyltransferase | Acetyl-CoA + Maltose <-> Acetyl-maltose + Coenzyme A | cytosol | 2.3.1.79 | Q9M_RS17330 or Q9M_RS03685 or Q9M_RS15670 | -